One subsystem of 53345.74 (emmamglass/PATHGENN), a genome-scale metabolic model of Enterococcus durans: 4 reactions and 7 genes.
The model file names no subsystems; reactions are grouped by the subsystem or pathway that their identifiers have in BiGG, VMH, KEGG or MetaCyc, so a group may be only a fragment of its pathway.
Identifiers like rrs:RoseRS_2559 are KEGG genes, often of other species, which seem to stand in for this genome's matching genes.

1. ALAR, EC 5.1.1.1
   L-Alanine <-> D-Alanine  (cytosol)
   Genes: rrs:RoseRS_2559 or edu:LIU_00335

2. D-Alanine:poly(ribitol phosphate) ligase (AMP-forming), EC 6.1.1.13
   (Ribitol phosphate)n + ATP + D-Alanine <-> O-D-Alanyl-poly(ribitol phosphate) + PPi + AMP + H+  (cytosol)
   Genes: edu:LIU_05010 or edu:LIU_05000

3. ALAALAr, EC 6.3.2.4
   ATP + 2 D-Alanine -> Ala-Ala + ADP + Phosphate + H+  (cytosol)
   Genes: edu:LIU_00355 or emt:CPZ25_010890

4. D-Alanine Aminotransferase, EC 2.6.1.21
   2-Oxoglutarate + D-Alanine <-> Pyruvate + D-Glutamate  (cytosol)
   Genes: edu:LIU_07270

Subsystem: D-Alanine metabolism